A KEGG organism pathway
Organism: Streptococcus suis A7 (serotype 2) (Prokaryotes > Bacteria > Bacilli > Streptococcus)
The steps and any description are KEGG's general ones. This genome's genes are matched to them by orthology.

Genes:
SSUA7_1697: UDP-N-acetylmuramyl pentapeptide phosphotransferase/UDP-N-acetylglucosamine-1-phosphate transferase [K02851; EC 2.7.8.33, 2.7.8.35]

The pathway described above: O-Antigen repeat unit biosynthesis - Streptococcus suis A7 (serotype 2)
KEGG pathway ssf00542
Class: Metabolism > Glycan biosynthesis and metabolism

O-antigen is a repetitive glycan polymer synthesized as the most variable part in the lipopolysaccharide (LPS) biosynthesis (map00541). Structural diversity of O-antigen repeat units results from genetic diversity as summarized here for completely sequenced Escherichia coli genomes, many of which are for pathogenic strains.
